One subsystem of Path2Models BMID000000140298, a genome-scale metabolic model of Bartonella tribocorum (strain CIP 105476 / IBS 506): 4 reactions and 7 genes.
The model assigns no subsystems; reactions are grouped by the KEGG pathway of their KEGG reaction, so a group may be only a fragment of its pathway. Arrows are two-way because the pipeline did not curate directions.

1. alpha-D-Glucose 6-phosphate ketol-isomerase, EC 5.3.1.9
   beta-D-fructofuranose 6-phosphate(2-) <=> alpha-D-glucose 6-phosphate(2-)  (intracellular)
   Genes: Btr_0150 or MetaCyc_GJEK_133_MONOMER

2. alpha-D-Glucose 1-phosphate 1,6-phosphomutase, EC 5.4.2.10, 5.4.2.2, 5.4.2.5, 5.4.2.6, 5.4.2.8
   alpha-D-glucose 6-phosphate(2-) <=> alpha-D-glucose 1-phosphate(2-)  (intracellular)
   Genes: Btr_1724 or MetaCyc_GJEK_1533_MONOMER

3. UTP:alpha-D-glucose-1-phosphate uridylyltransferase, EC 2.7.7.9
   H(+) + diphosphate(3-) + UDP-D-glucose(2-) <=> H(+) + UTP (3-) + alpha-D-glucose 1-phosphate(2-)  (intracellular)
   Genes: Btr_0193 or MetaCyc_GJEK_171_MONOMER

4. UDP-glucose glucophosphohydrolase, EC 3.6.1.45, 3.6.1.8, 3.6.1.9
   H2O + UDP-D-glucose(2-) <=> 2 H(+) + UMP(2-) + alpha-D-glucose 1-phosphate(2-)  (intracellular)
   Genes: Btr_1331

Subsystem: Starch and sucrose metabolism